# Metabolic pathways - Phaethon lepturus (White-tailed tropicbird) (part 12 of 12)
KEGG pathway plet01100
Organism: Phaethon lepturus (White-tailed tropicbird) (Eukaryotes > Animals > Birds > other Neoaves)
Projected from a reference pathway through KEGG orthologs, so not all of it need apply to this organism.

Other genes on the map:
* B4GALNT3 (104625129): beta-1,4-N-acetylgalactosaminyltransferase 3 [K09656; EC 2.4.1.244]
* 104625881: N-acetyl-beta-glucosaminyl-glycoprotein 4-beta-N-acetylgalactosaminyltransferase 1-like [K09657; EC 2.4.1.244]
* CHST8 (104625886): carbohydrate sulfotransferase 8 [K09672; EC 2.8.2.-]
* CHST9 (104616387): carbohydrate sulfotransferase 9 [K09673; EC 2.8.2.-]
* CHST10 (104616716): carbohydrate sulfotransferase 10 [K09674; EC 2.8.2.-]
* 104619104: fatty acid desaturase 1-like [K10224; EC 1.14.19.44]
* 104627919: fatty acid desaturase 1-like [K10224; EC 1.14.19.44]
* 104627920: fatty acid desaturase 1-like [K10224; EC 1.14.19.44]
* NDUFA12 (104621858): NADH dehydrogenase [ubiquinone] 1 alpha subcomplex subunit 12 [K11352]
* PDHX (104619108): pyruvate dehydrogenase protein X component, mitochondrial [K13997]
* PFKFB2 (104622201): 6-phosphofructo-2-kinase/fructose-2, 6-bisphosphatase 2 [K19029; EC 2.7.1.105, 3.1.3.46]
* 104620685: 6-phosphofructo-2-kinase/fructose-2, 6-bisphosphatase 4 isoform X1 [K19030; EC 2.7.1.105, 3.1.3.46]

Modules complete in this genome:
* C19/C18-Steroid hormone biosynthesis, pregnenolone => androstenedione => estrone (M00110)
* GABA (gamma-Aminobutyrate) shunt (M00027)
* Thyroid hormone biosynthesis, tyrosine => triiodothyronine/thyroxine (M00043)
* C10-C20 isoprenoid biosynthesis, non-plant eukaryotes (M00367)
* Methionine degradation (M00035)
* Ubiquinone biosynthesis, eukaryotes, 4-hydroxybenzoate + polyprenyl-PP => ubiquinone (M00128)
* Adenine ribonucleotide biosynthesis, IMP => ADP,ATP (M00049)
* Guanine ribonucleotide biosynthesis, IMP => GDP,GTP (M00050)
* Pyrimidine ribonucleotide biosynthesis, UMP => UDP/UTP,CDP/CTP (M00052)
* Inositol phosphate metabolism, Ins(1,3,4)P3 => phytate (M00132)
* Polyamine biosynthesis, arginine => ornithine => putrescine (M00134)
* Deoxyribonucleotide biosynthesis, ADP/GDP/CDP/UDP => dATP/dGTP/dCTP/dUTP (M00053)
* beta-Oxidation, acyl-CoA synthesis (M00086)
* GABA biosynthesis, eukaryotes, putrescine => GABA (M00135)
* Lactosylceramide biosynthesis (M00066)
* C1-unit interconversion, eukaryotes (M00141)
* N-glycan precursor biosynthesis (M00055)
* Glycosaminoglycan biosynthesis, chondroitin sulfate backbone (M00058)
* Glycosaminoglycan biosynthesis, heparan sulfate backbone (M00059)
* Cysteine biosynthesis, homocysteine + serine => cysteine (M00338)
* Tryptophan metabolism, tryptophan => kynurenine => 2-aminomuconate (M00038)
* Tyrosine degradation, tyrosine => homogentisate (M00044)
* Creatine pathway (M00047)
* Succinate dehydrogenase (ubiquinone) (M00148)
* Citrate cycle, second carbon oxidation, 2-oxoglutarate => oxaloacetate (M00011)
* Glycolysis, core module involving three-carbon compounds (M00002)
* Gluconeogenesis, oxaloacetate => fructose-6P (M00003)
* Pentose phosphate pathway (Pentose phosphate cycle) (M00004)
* PRPP biosynthesis, ribose-5P => PRPP (M00005)
* Pentose phosphate pathway, oxidative phase, glucose-6P => ribulose-5P (M00006)
* Glycolysis (Embden-Meyerhof pathway), glucose => pyruvate (M00001)
* Glutathione biosynthesis, glutamate => glutathione (M00118)
* Fatty acid elongation in endoplasmic reticulum (M00415)
* Pentose phosphate pathway, non-oxidative phase, fructose-6P => ribose-5P (M00007)
* Glucuronate pathway (uronate pathway) (M00014)
* Proline biosynthesis, glutamate => proline (M00015)
* Acylglycerol degradation (M00098)
* Sphingosine biosynthesis (M00099)
* UDP-Glc biosynthesis, Glc => UDP-Glc (M00549)
* Sulfoglycolipids biosynthesis, ceramide/1-alkyl-2-acylglycerol => sulfatide/seminolipid (M00067)
* Glycosphingolipid biosynthesis, globo-series, LacCer => Gb4Cer (M00068)
* Glycosphingolipid biosynthesis, ganglio series, LacCer => GT3 (M00069)
* Glycosphingolipid biosynthesis, lacto-series, LacCer => Lc4Cer (M00070)
* Glycosphingolipid biosynthesis, neolacto-series, LacCer => nLc4Cer (M00071)
* N-glycan biosynthesis, complex type (M00075)
* Heparan sulfate degradation (M00078)
* Keratan sulfate degradation (M00079)
* Fatty acid biosynthesis, initiation (M00082)
* Fatty acid biosynthesis, elongation (M00083)
* Pyruvate oxidation, pyruvate => acetyl-CoA (M00307)
* Fatty acid elongation in mitochondria (M00085)
* beta-Oxidation (M00087)
* Triacylglycerol biosynthesis (M00089)
* Phosphatidylcholine (PC) biosynthesis, choline => PC (M00090)
* Phosphatidylcholine (PC) biosynthesis, PE => PC (M00091)
* Phosphatidylethanolamine (PE) biosynthesis, ethanolamine => PE (M00092)
* Ceramide biosynthesis (M00094)
* beta-Oxidation, peroxisome, VLCFA (M00861)
* Tetrahydrobiopterin biosynthesis, GTP => BH4 (M00842)
* Glycogen degradation, glycogen => glucose-6P (M00855)
* Glycogen biosynthesis, glucose-1P => glycogen/starch (M00854)
* Molybdenum cofactor biosynthesis, GTP => molybdenum cofactor (M00880)
* UDP-GlcNAc biosynthesis, eukaryotes, Fru-6P => UDP-GlcNAc (M00892)
* Pyrimidine deoxyribonucleotide biosynthesis, UDP => dTTP (M00938)
* Proline degradation, proline => glutamate (M00970)
* Proline metabolism (M00972)
* Guanine ribonucleotide degradation, GMP => Urate (M00959)
* CMP-Neu5Ac/Neu5Gc biosynthesis, animals, UDP-GlcNAc => CMP-Neu5Ac => CMP-Neu5Gc (M00955)
* Adenine ribonucleotide degradation, AMP => Urate (M00958)
* GDP-L-Fuc biosynthesis, GDP-Man => GDP-L-Fuc (M01016)
* GDP-Man biosynthesis, Man => GDP-Man (M01015)
* C19-Steroid hormone biosynthesis, pregnenolone => testosterone => dihydrotestosterone (M00976)

Related pathways:
* Glycolysis / Gluconeogenesis; Citrate cycle (TCA cycle); Pentose phosphate pathway; Pentose and glucuronate interconversions; Fructose and mannose metabolism; Galactose metabolism; Ascorbate and aldarate metabolism; Fatty acid biosynthesis; Fatty acid elongation; Fatty acid degradation; Steroid biosynthesis; Primary bile acid biosynthesis; Ubiquinone and other terpenoid-quinone biosynthesis; Steroid hormone biosynthesis; Oxidative phosphorylation; Arginine biosynthesis; Purine metabolism; Caffeine metabolism; Pyrimidine metabolism; Alanine, aspartate and glutamate metabolism; Glycine, serine and threonine metabolism; Cysteine and methionine metabolism; Valine, leucine and isoleucine degradation; Valine, leucine and isoleucine biosynthesis; Lysine degradation; Arginine and proline metabolism; Histidine metabolism; Tyrosine metabolism; Phenylalanine metabolism; Tryptophan metabolism; Phenylalanine, tyrosine and tryptophan biosynthesis; beta-Alanine metabolism; Taurine and hypotaurine metabolism; Phosphonate and phosphinate metabolism; Selenocompound metabolism; D-Amino acid metabolism; Glutathione metabolism; Starch and sucrose metabolism; N-Glycan biosynthesis; Other glycan degradation; Mucin type O-glycan biosynthesis; Various types of N-glycan biosynthesis; Other types of O-glycan biosynthesis; Mannose type O-glycan biosynthesis; Amino sugar and nucleotide sugar metabolism; Neomycin, kanamycin and gentamicin biosynthesis; Glycosaminoglycan degradation; Glycosaminoglycan biosynthesis - chondroitin sulfate / dermatan sulfate; Glycosaminoglycan biosynthesis - keratan sulfate; Glycosaminoglycan biosynthesis - heparan sulfate / heparin; Glycerolipid metabolism; Inositol phosphate metabolism; Glycosylphosphatidylinositol (GPI)-anchor biosynthesis; Glycerophospholipid metabolism; Ether lipid metabolism; Arachidonic acid metabolism; Linoleic acid metabolism; alpha-Linolenic acid metabolism; Sphingolipid metabolism; Glycosphingolipid biosynthesis - lacto and neolacto series; Glycosphingolipid biosynthesis - globo and isoglobo series; Glycosphingolipid biosynthesis - ganglio series; Pyruvate metabolism; Glyoxylate and dicarboxylate metabolism; Propanoate metabolism; Butanoate metabolism; One carbon pool by folate; Thiamine metabolism; Riboflavin metabolism; Vitamin B6 metabolism; Nicotinate and nicotinamide metabolism; Pantothenate and CoA biosynthesis; Biotin metabolism; Lipoic acid metabolism; Folate biosynthesis; Retinol metabolism; Porphyrin metabolism; Terpenoid backbone biosynthesis; Nitrogen metabolism; Sulfur metabolism; Metabolism of xenobiotics by cytochrome P450; Drug metabolism - cytochrome P450; Drug metabolism - other enzymes; Biosynthesis of unsaturated fatty acids
